One subsystem of Path2Models BMID000000142079, a genome-scale metabolic model of Alistipes shahii WAL 8301: 24 reactions and 21 genes.
The model assigns no subsystems; reactions are grouped by the KEGG pathway of their KEGG reaction, so a group may be only a fragment of its pathway. Arrows are two-way because the pipeline did not curate directions.

1. 5-phosphoribosylamine:diphosphate phospho-alpha-D-ribosyltransferase (glutamate-amidating), EC 2.4.2.14
   H2O + L-glutamine zwitterion + 5-phosphoribosyl diphosphate <-> diphosphate(3-) + 5-phosphonato-D-ribosylaminium(1-) + L-glutamate  (intracellular)
   Genes: AL1_30750

2. hydrogen-carbonate:L-glutamine amido-ligase (ADP-forming, carbamate-phosphorylating), EC 6.3.5.5
   H2O + 2 ATP + L-glutamine zwitterion + bicarbonate <-> 2 H(+) + carbamoyl phosphate(2-) + 2 ADP + L-glutamate + phosphate  (intracellular)
   Genes: AL1_30890 or AL1_30900

3. L-Aspartate:2-oxoglutarate aminotransferase, EC 2.6.1.1
   oxaloacetate + L-glutamate <-> 2-oxoglutarate + L-aspartate(1-)  (intracellular)
   Genes: AL1_26810

4. L-Glutamate:NADP+ oxidoreductase (deaminating), EC 1.4.1.13, 1.4.1.2, 1.4.1.3, 1.4.1.4
   H2O + NADP(+) + L-glutamate <-> H(+) + NH4(+) + 2-oxoglutarate + NADPH  (intracellular)
   Genes: AL1_21640 or AL1_30510 or AL1_26810

5. L-glutamate:NAD+ oxidoreductase (deaminating), EC 1.4.1.2, 1.4.1.3, 1.4.1.4
   H2O + NAD(+) + L-glutamate <-> H(+) + NADH(2-) + NH4(+) + 2-oxoglutarate  (intracellular)
   Genes: AL1_21640 or AL1_30510 or AL1_26810

6. L-glutamate:NAD+ oxidoreductase (transaminating), EC 1.4.1.14
   H(+) + NADH(2-) + 2-oxoglutarate + L-glutamine zwitterion <-> NAD(+) + 2 L-glutamate  (intracellular)
   Genes: AL1_21640 or AL1_26810 or AL1_30510

7. L-glutamate 1-carboxy-lyase (4-aminobutanoate-forming), EC 4.1.1.15, 4.1.1.19
   H(+) + L-glutamate <-> CO(2) + 4-aminobutanoate  (intracellular)
   Genes: AL1_03190

8. L-Glutamate:ammonia ligase (ADP-forming), EC 6.3.1.2
   H(+) + L-glutamine zwitterion + ADP + phosphate <-> NH4(+) + ATP + L-glutamate  (intracellular)
   Genes: AL1_29910 or AL1_03000

9. L-Glutamine amidohydrolase, EC 1.4.1.13, 1.4.7.1, 3.5.1.2, 3.5.1.38, 4.3.3.6, 6.3.5.4, 6.3.5.5
   H2O + L-glutamine zwitterion <-> NH4(+) + L-glutamate  (intracellular)
   Genes: AL1_03000 or AL1_29910

10. L-glutamine:D-fructose-6-phosphate isomerase (deaminating), EC 2.6.1.16
   L-glutamine zwitterion + beta-D-fructofuranose 6-phosphate(2-) <-> 2-ammonio-2-deoxy-D-glucopyranose 6-phosphate(1-) + L-glutamate  (intracellular)
   Genes: AL1_05080 or AL1_03200 or AL1_08120 or AL1_08130

11. L-aspartate:L-glutamine amido-ligase (AMP-forming), EC 6.3.5.4
   H2O + ATP + L-glutamine zwitterion + L-aspartate(1-) <-> H(+) + diphosphate(3-) + AMP + L-asparagine zwitterion + L-glutamate  (intracellular)
   Genes: AL1_16350

12. L-Asparagine amidohydrolase, EC 3.5.1.1, 3.5.1.38, 3.5.5.4
   NH4(+) + L-aspartate(1-) <-> L-asparagine zwitterion + H2O  (intracellular)
   Genes: AL1_16350

13. L-aspartate:ammonia ligase (AMP-forming), EC 6.3.1.1, 6.3.5.4
   H(+) + diphosphate(3-) + AMP + L-asparagine zwitterion <-> NH4(+) + ATP + L-aspartate(1-)  (intracellular)
   Genes: AL1_16350

14. IMP:L-aspartate ligase (GDP-forming), EC 6.3.4.4
   H(+) + IMP(2-) + L-aspartate(1-) + GTP <-> 2 H(+) + GDP(2-) + N(6)-(1,2-dicarboxylatoethyl)-AMP(4-) + phosphate  (intracellular)
   Genes: AL1_02930

15. N6-(1,2-dicarboxyethyl)AMP AMP-lyase (fumarate-forming), EC 4.3.2.2
   AMP + fumarate(2-) <-> N(6)-(1,2-dicarboxylatoethyl)-AMP(4-)  (intracellular)
   Genes: AL1_24020

16. L-Aspartic acid:oxygen oxidoreductase (deaminating), EC 1.4.3.15, 1.4.3.16, 1.4.3.2
   H2O + dioxygen + L-aspartate(1-) <-> NH4(+) + hydrogen peroxide + oxaloacetate  (intracellular)
   Genes: AL1_22960

17. L-Aspartate ammonia-lyase, EC 3.5.1.38, 4.3.1.1
   NH4(+) + fumarate(2-) <-> L-aspartate(1-)  (intracellular)
   Genes: AL1_26380

18. L-Citrulline:L-aspartate ligase (AMP-forming), EC 6.3.4.5
   H(+) + diphosphate(3-) + AMP + (N(omega)-L-arginino)succinate(1-) <-> L-citrulline zwitterion + ATP + L-aspartate(1-)  (intracellular)
   Genes: AL1_17590

19. L-alanine:oxaloacetate aminotransferase, EC 2.6.1.12
   pyruvate + L-aspartate(1-) <-> L-alanine zwitterion + oxaloacetate  (intracellular)
   Genes: AL1_28230

20. L-Alanine:NAD+ oxidoreductase (deaminating), EC 1.4.1.1
   H2O + L-alanine zwitterion + NAD(+) <-> H(+) + NADH(2-) + NH4(+) + pyruvate  (intracellular)
   Genes: AL1_28230

21. L-Alanine:2-oxoglutarate aminotransferase, EC 2.6.1.2
   pyruvate + L-glutamate <-> 2-oxoglutarate + L-alanine zwitterion  (intracellular)
   Genes: AL1_28230 or AL1_26810

22. L-Glutamate:NADP+ oxidoreductase (transaminating), EC 1.4.1.13
   H(+) + 2-oxoglutarate + L-glutamine zwitterion + NADPH <-> NADP(+) + 2 L-glutamate  (intracellular)
   Genes: AL1_21640 or AL1_26810 or AL1_30510

23. L-Alanine:glyoxylate aminotransferase, EC 2.6.1.44
   pyruvate + glycine <-> L-alanine zwitterion + glyoxylate  (intracellular)
   Genes: AL1_28230

24. 2-(Nomega-L-arginino)succinate arginine-lyase (fumarate-forming), EC 4.3.2.1
   L-argininium(1+) + fumarate(2-) <-> (N(omega)-L-arginino)succinate(1-)  (intracellular)
   Genes: AL1_17530

Subsystem: Alanine, aspartate and glutamate metabolism